Lipopolysaccharide Biosynthesis / Recycling in Escherichia coli str. K-12 substr. MG1655
Subsystem of model_PKT_iprop (anicetdji/metabolic-modelling), a genome-scale metabolic model of Escherichia coli str. K-12 substr. MG1655. It holds 71 reactions and 56 genes.
The model file names no subsystems; reactions are grouped by the subsystem or pathway that their identifiers have in BiGG, VMH, KEGG or MetaCyc, so a group may be only a fragment of its pathway.

reaction | equation | compartment | EC | gene rule | PMID
ECAtpp: enterobacterial common antigen transferase (flippase, cytoplasm to periplasm) | Undecaprenyl-diphospho N-acetylglucosamine-N-acetylmannosaminuronate-N-acetamido-4,6-dideoxy-D-galactose [cytoplasm] => Undecaprenyl-diphospho N-acetylglucosamine-N-acetylmannosaminuronate-N-acetamido-4,6-dideoxy-D-galactose [periplasm] | several | - | wzxE [b3792] | -
ECAP1pp: enterobacterial common antigen polymerase (periplasm) | 2 Undecaprenyl-diphospho N-acetylglucosamine-N-acetylmannosaminuronate-N-acetamido-4,6-dideoxy-D-galactose => (enterobacterial common antigen)x2 undecaprenyl-diphosphate + H+ + Undecaprenyl diphosphate | periplasm | - | wzyE [b3793] and wzzE [b3785] | -
ECAP2pp: enterobacterial common antigen polymerase (periplasm) | (enterobacterial common antigen)x2 undecaprenyl-diphosphate + Undecaprenyl-diphospho N-acetylglucosamine-N-acetylmannosaminuronate-N-acetamido-4,6-dideoxy-D-galactose => (enterobacterial common antigen)x3 undecaprenyl-diphosphate + H+ + Undecaprenyl diphosphate | periplasm | - | wzyE [b3793] and wzzE [b3785] | -
ECAP3pp: enterobacterial common antigen polymerase (periplasm) | (enterobacterial common antigen)x3 undecaprenyl-diphosphate + Undecaprenyl-diphospho N-acetylglucosamine-N-acetylmannosaminuronate-N-acetamido-4,6-dideoxy-D-galactose => (enterobacterial common antigen)x4 undecaprenyl-diphosphate + H+ + Undecaprenyl diphosphate | periplasm | - | wzyE [b3793] and wzzE [b3785] | -
ECA4OALpp: enterobacterial common antigen (x4) O-antigen ligase (periplasm) | core oligosaccharide lipid A + (enterobacterial common antigen)x4 undecaprenyl-diphosphate => (enterobacterial common antigen)x4 core oligosaccharide lipid A + H+ + Undecaprenyl diphosphate | periplasm | - | waaL [b3622] | -
ECA4COLIPAabctex: enterobacterial common antigen (x4) core oligosaccharide lipid A transport via ABC system (periplasm to extracellular) | ATP [cytoplasm] + (enterobacterial common antigen)x4 core oligosaccharide lipid A [periplasm] + H2O [cytoplasm] => ADP [cytoplasm] + (enterobacterial common antigen)x4 core oligosaccharide lipid A [extracellular] + H+ [cytoplasm] + Phosphate [cytoplasm] | several | - | lptA [b3200] and lptB [b3201] and lptC [b3199] and lptF [b4261] and lptG [b4262] | -
COLIPAKpp: Lipid A core kinase (periplasm) | core oligosaccharide lipid A + Undecaprenyl diphosphate => core oligosaccharide lipid A diphosphate + Undecaprenyl phosphate | periplasm | - | lpxT [b2174] | -
COLIPAPabctex: core oligosaccharide lipid A diphosphate transport via ABC system (periplasm to extracellular) | ATP [cytoplasm] + core oligosaccharide lipid A diphosphate [periplasm] + H2O [cytoplasm] => ADP [cytoplasm] + core oligosaccharide lipid A diphosphate [extracellular] + H+ [cytoplasm] + Phosphate [cytoplasm] | several | - | lptA [b3200] and lptB [b3201] and lptC [b3199] and lptF [b4261] and lptG [b4262] | -
UDCPPtppi: undecaprenyl phosphate transport (cytoplasm to periplasm) | Undecaprenyl phosphate [periplasm] => Undecaprenyl phosphate [cytoplasm] | several | - | - | -
UPLA4FNT: undecaprenyl phosphate-L-Ara4FN transferase | Undecaprenyl phosphate + uridine 5''-diphospho-{beta}-4-deoxy-4-formamido-L-arabinose => undecaprenyl phosphate-4-amino-4-formyl-L-arabinose + UDP | cytoplasm | - | arnC [b2254] | -
UPLA4FNF: undecaprenyl phosphate-L-Ara4FN formylase | H2O + undecaprenyl phosphate-4-amino-4-formyl-L-arabinose => Formate + undecaprenyl phosphate-4-amino-4-deoxy-L-arabinose | cytoplasm | - | arnD [b2256] | -
ULA4Ntppi: transport (cytoplasm to periplasm) | undecaprenyl phosphate-4-amino-4-deoxy-L-arabinose [cytoplasm] => undecaprenyl phosphate-4-amino-4-deoxy-L-arabinose [periplasm] | several | - | arnE [b4544] and arnF [b2258] | -
LA4NTpp: 4-amino-4-deoxy-L-arabinotransferase (LPS lipid A modification, periplasmic face of membrane)) | core oligosaccharide lipid A + undecaprenyl phosphate-4-amino-4-deoxy-L-arabinose => 4-Amino-4-deoxy-L-arabinose modified core oligosaccharide lipid A + Undecaprenyl phosphate | periplasm | - | arnT [b2257] | -
ACOLIPAabctex: arabinose modified core oligosaccharide lipid A transport via ABC system (periplasm to extracellular) | 4-Amino-4-deoxy-L-arabinose modified core oligosaccharide lipid A [periplasm] + ATP [cytoplasm] + H2O [cytoplasm] => 4-Amino-4-deoxy-L-arabinose modified core oligosaccharide lipid A [extracellular] + ADP [cytoplasm] + H+ [cytoplasm] + Phosphate [cytoplasm] | several | - | lptA [b3200] and lptB [b3201] and lptC [b3199] and lptF [b4261] and lptG [b4262] | -
K2L4Aabctex: KDO(2)-lipid IV A transport via ABC system (periplasm to extracellular) | ATP [cytoplasm] + H2O [cytoplasm] + KDO(2)-lipid IV(A) [periplasm] => ADP [cytoplasm] + H+ [cytoplasm] + KDO(2)-lipid IV(A) [extracellular] + Phosphate [cytoplasm] | several | - | lptA [b3200] and lptB [b3201] and lptC [b3199] and lptF [b4261] and lptG [b4262] | -
KDOPS: 3-deoxy -D-manno-octulosonic -acid 8-phosphate synthase | D-Arabinose 5-phosphate + H2O + Phosphoenolpyruvate => 3-Deoxy-D-manno-octulosonate 8-phosphate + Phosphate | cytoplasm | 2.5.1.55 | kdsA [b1215] | -
KDOPP: 3-deoxy-manno-octulosonate-8-phosphatase | H2O + 3-Deoxy-D-manno-octulosonate 8-phosphate => 3-Deoxy-D-manno-2-octulosonate + Phosphate | cytoplasm | 3.1.3.45 | kdsC [b3198] | -
KDOCT2: 3-deoxy-manno-octulosonate cytidylyltransferase | CTP + 3-Deoxy-D-manno-2-octulosonate => CMP-3-deoxy-D-manno-octulosonate + Diphosphate | cytoplasm | 2.7.7.38 | kdsB [b0918] | -
MOAT: 3-deoxy-D-manno-octulosonic acid transferase | CMP-3-deoxy-D-manno-octulosonate + 2,3,2'3'-Tetrakis(beta-hydroxymyristoyl)-D-glucosaminyl-1,6-beta-D-glucosamine 1,4'-bisphosphate => CMP + H+ + KDO-lipid IV(A) | cytoplasm | 2.4.99.12 | waaA [b3633] | -
MOAT2: 3-deoxy-D-manno-octulosonic acid transferase | CMP-3-deoxy-D-manno-octulosonate + KDO-lipid IV(A) => CMP + H+ + KDO(2)-lipid IV(A) | cytoplasm | 2.4.99.13 | waaA [b3633] | -
EDTXS1: Endotoxin Synthesis (lauroyl transferase) | Dodecanoyl-ACP (n-C12:0ACP) + KDO(2)-lipid IV(A) => acyl carrier protein + KDO(2)-lipid IV(A) with laurate | cytoplasm | 2.3.1.241 | lpxL [b1054] | -
UAGAAT: UDP-N-acetylglucosamine acyltransferase | (R)-3-Hydroxytetradecanoyl-[acyl-carrier protein] + UDP-N-acetyl-D-glucosamine <=> acyl carrier protein + UDP-3-O-(3-hydroxytetradecanoyl)-N-acetylglucosamine | cytoplasm | 2.3.1.129 | acpP [b1094] and lpxA [b0181] | -
UHGADA: UDP-3-O-acetylglucosamine deacetylase | H2O + UDP-3-O-(3-hydroxytetradecanoyl)-N-acetylglucosamine => Acetate + UDP-3-O-(3-hydroxytetradecanoyl)-D-glucosamine | cytoplasm | 3.5.1.108 | lpxC [b0096] | -
U23GAAT: UDP-3-O-(3-hydroxymyristoyl)glucosamine acyltransferase | (R)-3-Hydroxytetradecanoyl-[acyl-carrier protein] + UDP-3-O-(3-hydroxytetradecanoyl)-D-glucosamine => acyl carrier protein + H+ + UDP-2,3-bis(3-hydroxytetradecanoyl)glucosamine | cytoplasm | 2.3.1.191 | lpxD [b0179] | -
LPADSS: Lipid A disaccaride synthase | 2,3-Bis(3-hydroxytetradecanoyl)-beta-D-glucosaminyl 1-phosphate + UDP-2,3-bis(3-hydroxytetradecanoyl)glucosamine => H+ + Lipid A Disaccharide + UDP | cytoplasm | 2.4.1.182 | lpxB [b0182] | -
TDSK: Tetraacyldisaccharide 4'kinase | ATP + Lipid A Disaccharide => ADP + H+ + 2,3,2'3'-Tetrakis(beta-hydroxymyristoyl)-D-glucosaminyl-1,6-beta-D-glucosamine 1,4'-bisphosphate | cytoplasm | 2.7.1.130 | lpxK [b0915] | -
USHD: UDP-sugar hydrolase | H2O + UDP-2,3-bis(3-hydroxytetradecanoyl)glucosamine => 2 H+ + 2,3-Bis(3-hydroxytetradecanoyl)-beta-D-glucosaminyl 1-phosphate + UMP | cytoplasm | 3.6.1.54 | lpxH [b0524] | -
EDTXS2: Endotoxin Synthesis (myristoyl transferase) | KDO(2)-lipid IV(A) with laurate + Myristoyl-ACP (n-C14:0ACP) => acyl carrier protein + KDO(2)-lipid (A) | cytoplasm | 2.3.1.243 | lpxM [b1855] | -
HEPT1: heptosyltransferase I (LPS core synthesis) | ADP-L-glycero-D-manno-heptose + KDO(2)-lipid (A) => ADP + H+ + heptosyl-kdo2-lipidA | cytoplasm | 2.4 | waaC [b3621] | -
HEPT2: heptosyltransferase II (LPS core synthesis) | ADP-L-glycero-D-manno-heptose + heptosyl-kdo2-lipidA => ADP + H+ + heptosyl-heptosyl-kdo2-lipidA | cytoplasm | 2 | waaF [b3620] | -
HEPK1: LPS heptose kinase I (LPS core synthesis) | ATP + heptosyl-heptosyl-kdo2-lipidA => ADP + H+ + phospho-heptosyl-heptosyl-kdo2-lipidA | cytoplasm | - | waaP [b3630] | -
HEPT3: heptosyltransferase III (LPS core synthesis) | ADP-L-glycero-D-manno-heptose + phospho-heptosyl-heptosyl-kdo2-lipidA => ADP + H+ + heptosyl-phospho-heptosyl-heptosyl-kdo2-lipidA | cytoplasm | - | waaQ [b3632] | -
HEPK2: LPS heptose kinase II (LPS core synthesis) | ATP + heptosyl-phospho-heptosyl-heptosyl-kdo2-lipidA => ADP + H+ + phospho-heptosyl-phospho-heptosyl-heptosyl-kdo2-lipidA | cytoplasm | - | waaY [b3625] | -
MOAT3C: 3-deoxy-D-manno-octulosonic acid transferase III (LPS core biosynthesis) | CMP-3-deoxy-D-manno-octulosonate + phospho-heptosyl-phospho-heptosyl-heptosyl-kdo2-lipidA => CMP + H+ + kdo-phospho-heptosyl-phospho-heptosyl-heptosyl-kdo2-lipidA | cytoplasm | - | waaZ [b3624] | -
RHAT1: rhamnosyltransferase I (LPS core biosynthesis) | dTDP-L-rhamnose + kdo-phospho-heptosyl-phospho-heptosyl-heptosyl-kdo2-lipidA => dTDP + H+ + inner core oligosaccharide lipid A (E coli) | cytoplasm | - | waaS [b3629] | -
GLCTR1: glucosyltransferase I (LPS core synthesis) | inner core oligosaccharide lipid A (E coli) + UDPglucose => glucosyl-inner core oligosaccharide lipid A + H+ + UDP | cytoplasm | - | waaG [b3631] | -
GALT1: galactosyltransferase I (LPS core synthesis) | glucosyl-inner core oligosaccharide lipid A + UDPglucose => galactosyl-glucosyl-inner core oligosaccharide lipid A + H+ + UDP | cytoplasm | - | waaB [b3628] | -
GLCTR2: glucosyltransferase II (LPS core synthesis) | galactosyl-glucosyl-inner core oligosaccharide lipid A + UDPglucose => glucosyl-galactosyl-glucosyl-inner core oligosaccharide lipid A + H+ + UDP | cytoplasm | - | waaO [b3627] | -
GLCTR3: glucosyltransferase III (LPS core synthesis) | glucosyl-galactosyl-glucosyl-inner core oligosaccharide lipid A + UDPglucose => glucosyl-glucosyl-galactosyl-glucosyl-inner core oligosaccharide lipid A + H+ + UDP | cytoplasm | - | waaJ [b3626] | -
HEPT4: heptosyltransferase IV (LPS core synthesis) | ADP-L-glycero-D-manno-heptose + glucosyl-glucosyl-galactosyl-glucosyl-inner core oligosaccharide lipid A => ADP + core oligosaccharide lipid A + H+ | cytoplasm | 2.4.1.56 | waaU [b3623] | -
COLIPAabcpp: core oligosaccharide lipid A transport via ABC system (periplasm) | ATP [cytoplasm] + core oligosaccharide lipid A [cytoplasm] + H2O [cytoplasm] => ADP [cytoplasm] + core oligosaccharide lipid A [periplasm] + H+ [cytoplasm] + Phosphate [cytoplasm] | several | - | msbA [b0914] | -
COLIPAabctex: core oligosaccharide lipid A transport via ABC system (periplasm to extracellular) | ATP [cytoplasm] + core oligosaccharide lipid A [periplasm] + H2O [cytoplasm] => ADP [cytoplasm] + core oligosaccharide lipid A [extracellular] + H+ [cytoplasm] + Phosphate [cytoplasm] | several | - | lptA [b3200] and lptB [b3201] and lptC [b3199] and lptF [b4261] and lptG [b4262] | -
LIPAHT2ex: core oligosaccharide lipid A:hexadecanoate transferase (n-C16:0) (extracellular membrane) | core oligosaccharide lipid A + H+ + Hexadecanoate (n-C16:0) => H2O + hepta-acylated core oligosaccharide lipid A (E. coli) | extracellular | - | pagP [b0622] | -
O16A4Lpp: O16 anitgen (x4) ligase (periplasm) | core oligosaccharide lipid A + (O16 antigen)x4 undecaprenyl diphosphate => H+ + (O16 antigen)x4 core oligosaccharide lipid A + Undecaprenyl diphosphate | periplasm | - | waaL [b3622] | -
O16A4COLIPAabctex: O16 antigen (x4) core oligosaccharide lipid A transport via ABC system (periplasm to extracellular) | ATP [cytoplasm] + H2O [cytoplasm] + (O16 antigen)x4 core oligosaccharide lipid A [periplasm] => ADP [cytoplasm] + H+ [cytoplasm] + (O16 antigen)x4 core oligosaccharide lipid A [extracellular] + Phosphate [cytoplasm] | several | - | lptA [b3200] and lptB [b3201] and lptC [b3199] and lptF [b4261] and lptG [b4262] | -
LIPAabcpp: lipid A transport via ABC system (periplasm) | ATP [cytoplasm] + H2O [cytoplasm] + KDO(2)-lipid (A) [cytoplasm] => ADP [cytoplasm] + H+ [cytoplasm] + KDO(2)-lipid (A) [periplasm] + Phosphate [cytoplasm] | several | - | msbA [b0914] | -
LIPAabctex: lipid A transport via ABC system (periplasm to extracellular) | ATP [cytoplasm] + H2O [cytoplasm] + KDO(2)-lipid (A) [periplasm] => ADP [cytoplasm] + H+ [cytoplasm] + KDO(2)-lipid (A) [extracellular] + Phosphate [cytoplasm] | several | - | lptA [b3200] and lptB [b3201] and lptC [b3199] and lptF [b4261] and lptG [b4262] | -
LIPAHTex: Lipid A:hexadecanoate transferase (n-C16:0) (extracellular membrane) | H+ + Hexadecanoate (n-C16:0) + KDO(2)-lipid (A) => H2O + hepta-acylated KDO(2)-lipid (A) | extracellular | - | pagP [b0622] | -
PETNT161pp: phosphoethanolamine transferase (c-C16:1) | KDO(2)-lipid (A) + phosphatidylethanolamine (dihexadec-9enoyl, n-C16:1) => 1,2-Diacyl-sn-glycerol (dihexadec-9-enoyl, n-C16:1) + phosphoethanolamine KDO(2)-lipid (A) | periplasm | - | eptB [b3546] | -
ENLIPAabctex: phosphoethanolamine lipid A transport via ABC system (periplasm to extracellular) | ATP [cytoplasm] + phosphoethanolamine KDO(2)-lipid (A) [periplasm] + H2O [cytoplasm] => ADP [cytoplasm] + phosphoethanolamine KDO(2)-lipid (A) [extracellular] + H+ [cytoplasm] + Phosphate [cytoplasm] | several | - | lptA [b3200] and lptB [b3201] and lptC [b3199] and lptF [b4261] and lptG [b4262] | -
PETNT181pp: phosphoethanolamine transferase (c-C16:1) | KDO(2)-lipid (A) + phosphatidylethanolamine (dioctadec-11-enoyl, n-C18:1) => 1,2-Diacyl-sn-glycerol (dioctadec-11-enoyl, n-C18:1) + phosphoethanolamine KDO(2)-lipid (A) | periplasm | - | eptB [b3546] | -
EDTXS3: Endotoxin Synthesis (palmitoleoyl ACP) | cis-hexadec-9-enoyl-[acyl-carrier protein] (n-C16:1) + KDO(2)-lipid IV(A) => acyl carrier protein + KDO(2)-lipid IV(A) with palmitoleoyl | cytoplasm | - | lpxP [b2378] | -
EDTXS4: Endotoxin Synthesis (myristoyl transferase) | KDO(2)-lipid IV(A) with palmitoleoyl + Myristoyl-ACP (n-C14:0ACP) => acyl carrier protein + cold adapted KDO(2)-lipid (A) | cytoplasm | - | lpxM [b1855] | -
LIPACabcpp: lipid (cold) A transport via ABC system (periplasm) | ATP [cytoplasm] + H2O [cytoplasm] + cold adapted KDO(2)-lipid (A) [cytoplasm] => ADP [cytoplasm] + H+ [cytoplasm] + cold adapted KDO(2)-lipid (A) [periplasm] + Phosphate [cytoplasm] | several | - | msbA [b0914] | -
CLIPAabctex: cold lipid A transport via ABC system (periplasm to extracellular) | ATP [cytoplasm] + H2O [cytoplasm] + cold adapted KDO(2)-lipid (A) [periplasm] => ADP [cytoplasm] + H+ [cytoplasm] + cold adapted KDO(2)-lipid (A) [extracellular] + Phosphate [cytoplasm] | several | - | lptA [b3200] and lptB [b3201] and lptC [b3199] and lptF [b4261] and lptG [b4262] | -
O16AT: rhamanosyl-N-acetylglucosamyl-undecaprenyl diphosphate O-acetyltransferase (LPS O16 antigen biosynthesis) | Acetyl-CoA + rhamanosyl-N-acetylglucosamyl-undecaprenyl diphosphate => O-acetyl-rhamanosyl-N-acetylglucosamyl-undecaprenyl diphosphate + CoA | cytoplasm | - | wbbJ [b2033] | -
O16GLCT1: glucosyltransferase I (LPS O16 antigen biosynthesis) | O-acetyl-rhamanosyl-N-acetylglucosamyl-undecaprenyl diphosphate + UDPglucose => glucosyl-O-acetyl-rhamanosyl-N-acetylglucosamyl-undecaprenyl diphosphate + H+ + UDP | cytoplasm | - | wbbK [b2032] | -
O16GALFT: galactofuranosyltransferase (LPS O16 antigen biosynthesis) | glucosyl-O-acetyl-rhamanosyl-N-acetylglucosamyl-undecaprenyl diphosphate + UDP-D-galacto-1,4-furanose => galactofuranosyl-glucosyl-O-acetyl-rhamanosyl-N-acetylglucosamyl-undecaprenyl diphosphate + H+ + UDP | cytoplasm | - | wbbI [b2034] | -
O16GLCT2: glucosyltransferase II (LPS O16 antigen biosynthesis) | galactofuranosyl-glucosyl-O-acetyl-rhamanosyl-N-acetylglucosamyl-undecaprenyl diphosphate + UDPglucose => H+ + O16 antigen undecaprenyl diphosphate + UDP | cytoplasm | - | - | -
O16AUNDtpp: O16 antigen (flippase, cytoplasm to periplasm) | O16 antigen undecaprenyl diphosphate [cytoplasm] => O16 antigen undecaprenyl diphosphate [periplasm] | several | - | rfbX [b2037] | -
O16AP1pp: O16 antigen polymerase (periplasm) | 2 O16 antigen undecaprenyl diphosphate => H+ + (O16 antigen)x2 undecaprenyl diphosphate + Undecaprenyl diphosphate | periplasm | - | wbbH [b2035] and wzzB [b2027] | -
O16AP2pp: O16 antigen polymerase (periplasm) | (O16 antigen)x2 undecaprenyl diphosphate + O16 antigen undecaprenyl diphosphate => H+ + (O16 antigen)x3 undecaprenyl diphosphate + Undecaprenyl diphosphate | periplasm | - | wbbH [b2035] and wzzB [b2027] | -
O16AP3pp: O16 antigen polymerase (periplasm) | (O16 antigen)x3 undecaprenyl diphosphate + O16 antigen undecaprenyl diphosphate => H+ + (O16 antigen)x4 undecaprenyl diphosphate + Undecaprenyl diphosphate | periplasm | - | wbbH [b2035] and wzzB [b2027] | -
S7PI: sedoheptulose 7-phosphate isomerase | Sedoheptulose 7-phosphate => D-Glycero-D-manno-heptose 7-phosphate | cytoplasm | 5.3.1.28 | gmhA [b0222] | -
GMHEPK: D-glycero-D-manno-heptose 7-phosphate kinase | ATP + D-Glycero-D-manno-heptose 7-phosphate => ADP + D-Glycero-D-manno-heptose 1,7-bisphosphate + H+ | cytoplasm | - | hldE [b3052] | -
GMHEPPA: D-glycero-D-manno-heptose 1,7-bisphosphate phosphatase | D-Glycero-D-manno-heptose 1,7-bisphosphate + H2O => D-Glycero-D-manno-heptose 1-phosphate + Phosphate | cytoplasm | - | gmhB [b0200] | -
GMHEPAT: D-glycero-D-manno-hepose 1-phosphate adenyltransferase | ATP + D-Glycero-D-manno-heptose 1-phosphate + H+ => ADP-D-glycero-D-manno-heptose + Diphosphate | cytoplasm | 2.7.7.70 | hldE [b3052] | -
AGMHE: ADP-D-glycero-D-manno-heptose epimerase | ADP-D-glycero-D-manno-heptose => ADP-L-glycero-D-manno-heptose | cytoplasm | 5.1.3.20 | rfaD [b3619] | -
UDPGDC: UDP-glucuronate C-4'' decarboxylase | NAD+ + UDP-D-glucuronate => CO2 + NADH + UDP-4-keto-pyranose | cytoplasm | 1.1.1.305 | arnA [b2255] | -
UDPKAAT: UDP-4''-ketopentose:UDP-4-amino-4-deoxy-L-arabinose aminotransferase | L-Glutamate + UDP-4-keto-pyranose <=> 2-Oxoglutarate + uridine 5''-diphospho-{beta}-4-deoxy-4-amino-L-arabinose | cytoplasm | 2.6.1.87 | arnB [b2253] | -
ULA4NFT: UDP-L-Ara4N formyltransferase | 10-Formyltetrahydrofolate + uridine 5''-diphospho-{beta}-4-deoxy-4-amino-L-arabinose => H+ + 5,6,7,8-Tetrahydrofolate + uridine 5''-diphospho-{beta}-4-deoxy-4-formamido-L-arabinose | cytoplasm | 2.1.2.13 | arnA [b2255] | -

Genes: lptA, lptB, lptC, lptF, lptG, rfaD, lpxT, msbA, waaL, wzyE, wzzE, wzxE, lpxL, lpxM, lpxP, waaB, waaG, waaO, waaJ, hldE, gmhB, waaP, waaY, waaC, waaF, waaQ, waaU, kdsB, kdsC, kdsA, arnT, pagP, lpxB, waaA, waaZ, wbbH, wzzB, wbbJ, rfbX, wbbI, wbbK, eptB, waaS, gmhA, lpxK, lpxD, acpP, lpxA, arnA, arnB, lpxC, arnE, arnF, arnD, arnC, lpxH